Galactose metabolism in Flavonifractor plautii
Subsystem of 292800.0 (lanl/friendlyNets), a genome-scale metabolic model of Flavonifractor plautii. It holds 5 reactions and 4 genes.
The model file names no subsystems; reactions are grouped by the subsystem or pathway that their identifiers have in BiGG, VMH, KEGG or MetaCyc, so a group may be only a fragment of its pathway.

1. N-Acetyl-D-galactosamine 6-phosphate amidohydrolase (rxn03504_c0), EC 3.5.1.25
   N-Acetyl-D-galactosamine 6-phosphate + H2O <-> D-Galactosamine 6-phosphate + Acetate  (cytosol)
   Genes: UQT49181.1 or UQT49180.1 or UQT49179.1

2. a-galactosidase (stachyose) (rxn02596_c0), EC 3.2.1.22
   Stachyose + H2O -> Galactose + Melitose  (cytosol)
   Genes: UQT46880.1

3. melibiose galactohydrolase (rxn00817_c0), EC 3.2.1.22
   Melibiose + H2O <-> Galactose + D-Glucose  (cytosol)
   Genes: UQT46880.1

4. Raffinose galactohydrolase (rxn00818_c0), EC 3.2.1.22
   Melitose + H2O -> Sucrose + Galactose  (cytosol)
   Genes: UQT46880.1

5. rxn03838 (rxn03838_c0), EC 3.2.1.22
   Manninotriose + H2O -> Galactose + Melibiose  (cytosol)
   Genes: UQT46880.1

Genes: UQT46880.1, UQT49181.1, UQT49180.1, UQT49179.1